One subsystem of AGORA2 Escherichia coli 2762100, a genome-scale metabolic model of Escherichia coli 2762100, version 2.01: 13 reactions and 7 genes.

1. N-Acetyl-D-galactosaminyl-(N-acetylneuraminyl)-D-galactosyl-D-glucosylceramide Hydrolase
   N-Acetyl-D-galactosaminyl-1,4-beta-N-acetylneuraminyl-2,3-alpha-D- galactosyl-1,4-beta-D-glucosylceramide + H2O <-> N-acetylneuraminate + GA2  (cytosol)
   Genes: WP_000871506.1

2. (N-Acetylneuraminyl)-D-galactosyl-D-glucosylceramide hydrolase
   beta-D-Galactosyl-1,4-beta-D-glucosylceramide + N-acetylneuraminate <-> alpha-N-acetylneuraminosyl-(2->3)-beta-D-galactosyl-(1->4)-beta-D-glucosylceramide(1-) + H2O  (cytosol)
   Genes: WP_000871506.1

3. beta-D-Galactosyl-1,4-beta-D-glucosylceramide galactohydrolase
   beta-D-Galactosyl-1,4-beta-D-glucosylceramide + H2O <-> D-Galactose + D-glucosyl-N-acylsphingosine  (cytosol)
   Genes: EC2762100_RS22580

4. beta-D-Galactosyl-1,4-beta-D-glucosylceramide galactohydrolase
   beta-D-Galactosyl-1,4-beta-D-glucosylceramide + H2O <-> beta D-Galactose + D-glucosyl-N-acylsphingosine  (cytosol)
   Genes: EC2762100_RS22580

5. Phosphatidate Phosphatase, EC 3.1.3.4
   ceramide 1-phosphate(2-) + H2O -> N-acylsphingosine + phosphate  (cytosol)
   Genes: WP_001299673.1

6. Sphingomyelin Synthase (Homo Sapiens)
   N-acylsphingosine + Phosphatidylcholine -> diglyceride + sphingomyelin betaine  (cytosol)
   Genes: WP_000461657.1

7. Sphingomyelin Phosphodiesterase, EC 3.1.4.12
   H2O + sphingomyelin betaine -> choline phosphate(1-) + N-acylsphingosine + H+  (cytosol)
   Genes: EC2762100_RS02195

8. S-Adenosyl-L-Methionine:Phosphodimethylethanolamine N-Methyltransferase, EC 2.1.1.103
   Phosphodimethylethanolamine + S-Adenosyl-L-methionine <-> S-Adenosyl-L-homocysteine + choline phosphate(1-)  (cytosol)
   Genes: WP_005765046.1

9. S-Adenosyl-L-Methionine:Methylethanolamine Phosphate N-Methyltransferase, EC 2.1.1.103
   N-methylethanolaminium phosphate(1-) + S-Adenosyl-L-methionine <-> Phosphodimethylethanolamine + S-Adenosyl-L-homocysteine + 2 H+  (cytosol)
   Genes: WP_005765046.1

10. Phosphatidate Phosphatase, EC 3.1.3.4
   H2O + sphingosine 1-phosphate(1-) -> phosphate + sphingosine(1+)  (cytosol)
   Genes: WP_001299673.1

11. Sialidase, Cytosol (Neu2)
   N-acetylneuraminosyl-D-galactosyl-N-acetyl-D-galactosaminyl-(N-acetylneuraminosyl)-D-galactosyl-D-glucosylceramide dianion + H2O -> N-acetylneuraminate + ganglioside GM1  (cytosol)
   Genes: WP_000871506.1

12. Serine C-Palmitoyltransferase, EC 2.3.1.50
   H+ + Palmitoyl-CoA (n-C16:0CoA) + L-serine -> (2S)-1-hydroxy-3-oxooctadecan-2-aminium + CO2 + CoA  (cytosol)
   Genes: WP_000184868.1

13. 3-Sn-Phosphatidate Phosphohydrolase Sphingolipid Metabolism, EC 3.1.3.4
   H2O + (2S,3R)-2-azaniumyl-3-hydroxyoctadecyl phosphate -> phosphate + sphinganine(1+)  (cytosol)
   Genes: WP_001299673.1

Subsystem: Sphingolipid metabolism